Biotin metabolism in Phocaeicola dorei DSM 17855
Subsystem of . (ModelSEED/MicrobiomeNotebooks), a genome-scale metabolic model of Phocaeicola dorei DSM 17855. It holds 7 reactions and 6 genes.
The model file names no subsystems; reactions are grouped by the subsystem or pathway that their identifiers have in BiGG, VMH, KEGG or MetaCyc, so a group may be only a fragment of its pathway.

reaction | equation | compartment | EC | gene rule | PMID
rxn00792_c0: Biotin:CoA ligase (AMP-forming) | ATP + BIOT -> PPi + Biotinyl-5-AMP | cytosol | 6.2.1.11, 6.3.4.10, 6.3.4.11 | NONBJF_10185 | -
rxn06864_c0: Biotinyl-5'-AMP:apo-[carboxylase] ligase (AMP-forming) | Biotinyl-5-AMP + Apo-[carboxylase] <-> AMP + H+ + Holo-[carboxylase] | cytosol | 6.3.4.10, 6.3.4.11, 6.3.4.15 | NONBJF_10185 | -
rxn02297_c0: 6-Carboxyhexanoyl-CoA:L-alanine C-carboxyhexanoyltransferase (decarboxylating) | L-Alanine + H+ + Pimeloyl-CoA -> CoA + CO2 + 8-Amino-7-oxononanoate | cytosol | 2.3.1.47 | NONBJF_15655 or NONBJF_18195 | -
rxn02312_c0: S-Adenosyl-L-methionine:8-amino-7-oxononanoate aminotransferase | S-Adenosyl-L-methionine + 8-Amino-7-oxononanoate <-> 7-8-Diaminononanoate + S-Adenosyl-4-methylthio-2-oxobutanoate | cytosol | 2.6.1.62 | NONBJF_15650 | -
rxn02277_c0: 7,8-Diaminononanoate:carbon-dioxide cyclo-ligase | ATP + CO2 + 7-8-Diaminononanoate -> ADP + Phosphate + 3 H+ + Dethiobiotin | cytosol | 6.3.3.3 | NONBJF_15670 | -
rxn16573_c0: pimelyl-[acyl-carrier protein] methyl ester hydrolase | H2O + O-[S-(6-methoxycarbonylhexanoyl)pantetheine-4'-phosphoryl]-L-serine(1-) residue <-> Methanol + 7-Hydroxy-7-oxoheptanoyl-[acyl-carrier protein] | cytosol | 3.1.1.85 | NONBJF_15660 | -
rxn21864_c0: RXN-11484 | L-Alanine + H+ + 7-Hydroxy-7-oxoheptanoyl-[acyl-carrier protein] -> CO2 + 8-Amino-7-oxononanoate + ACP | cytosol | 2.3.1.47 | NONBJF_15655 or NONBJF_18195 | -

Genes: NONBJF_10185, NONBJF_15650, NONBJF_15670, NONBJF_15655, NONBJF_18195, NONBJF_15660